ecModel (SysBioChalmers/EnzymeConstrained_humanModels): Transport reactions (part 4 of 37)
Organism: Homo sapiens
8155 reactions and 606 genes.

reaction | equation | compartment | EC | gene rule | PMID
LCYSTt_REV: Transport of L-Cysteate, Taurine Transport System (reversible) | chloride [cytosol] + L-cysteate [cytosol] + 2 Na+ [cytosol] -> chloride [extracellular] + 2 Na+ [extracellular] + L-cysteate [extracellular] | several | - | - | -
HMR_6058 | chloride [extracellular] -> chloride [cytosol] | several | - | SLC26A7 or SLC26A9 | -
OHCLtm_REV: Chloride Hydroxide Mitochondrial Transport (reversible) | chloride [cytosol] + hydroxide [mitochondria] -> hydroxide [cytosol] + chloride [mitochondria] | several | - | - | -
CLCFTRtm_REV: CLCFTRtm (reversible) | chloride [mitochondria] -> chloride [cytosol] | several | - | - | -
HMR_7686 | hydroxide [cytosol] + thiamin-P [extracellular] -> hydroxide [extracellular] + thiamin-P [cytosol] | several | - | SLC19A1 | -
HMR_7687 | 3 hydroxide [extracellular] + thiamin-PPP [cytosol] -> 3 hydroxide [cytosol] + thiamin-PPP [extracellular] | several | - | SLC19A1 | -
HMR_8745 | hydroxide [cytosol] + thiamin-P [mitochondria] -> hydroxide [mitochondria] + thiamin-P [cytosol] | several | - | - | -
HMR_8747 | 2 hydroxide [mitochondria] + thiamin-PP [cytosol] -> 2 hydroxide [cytosol] + thiamin-PP [mitochondria] | several | - | - | -
APRGSTRNt1e: Hydroxyprogesterone Transport, Antiport | 20alpha-hydroxy-4-pregnen-3-one [extracellular] + hydroxide [cytosol] -> 20alpha-hydroxy-4-pregnen-3-one [cytosol] + hydroxide [extracellular] | several | - | SLC19A1 | -
HMR_7977 | 20alpha-hydroxy-4-pregnen-3-one [cytosol] -> 20alpha-hydroxy-4-pregnen-3-one [extracellular] | several | - | - | -
APRGSTRNABCt: Hydroxyprogesterone Transport, Active | 20alpha-hydroxy-4-pregnen-3-one [extracellular] + ATP [cytosol] + H2O [cytosol] + Na+ [extracellular] -> 20alpha-hydroxy-4-pregnen-3-one [cytosol] + ADP [cytosol] + H+ [cytosol] + Na+ [cytosol] + Pi [cytosol] | several | - | - | -
APRGSTRNt1e_REV: Hydroxyprogesterone Transport, Antiport (reversible) | 20alpha-hydroxy-4-pregnen-3-one [cytosol] + hydroxide [extracellular] -> 20alpha-hydroxy-4-pregnen-3-one [extracellular] + hydroxide [cytosol] | several | - | SLC19A1 | -
HMR_7977_REV: (reversible) | 20alpha-hydroxy-4-pregnen-3-one [extracellular] -> 20alpha-hydroxy-4-pregnen-3-one [cytosol] | several | - | - | -
MLTHFte2: Transport by Rfc into Extracellular Space | hydroxide [cytosol] + 5,10-methylene-THF [extracellular] -> 5,10-methylene-THF [cytosol] + hydroxide [extracellular] | several | - | SLC19A1 | -
HMR_3950 | 5,10-methylene-THF [cytosol] -> 5,10-methylene-THF [mitochondria] | several | - | - | -
HMR_3950_REV: (reversible) | 5,10-methylene-THF [mitochondria] -> 5,10-methylene-THF [cytosol] | several | - | - | -
MLTHFte2_REV: Transport by Rfc into Extracellular Space (reversible) | 5,10-methylene-THF [cytosol] + hydroxide [extracellular] -> hydroxide [cytosol] + 5,10-methylene-THF [extracellular] | several | - | SLC19A1 | -
MLTHFte: Transport by Pcet into Extracellular Space | H+ [extracellular] + 5,10-methylene-THF [extracellular] -> 5,10-methylene-THF [cytosol] + H+ [cytosol] | several | - | SLC46A1 | -
arm_MLTHFte1: Transport by ABCa11 into Extracellular Space (arm) | 5,10-methylene-THF + ATP + H2O -> pmet_MLTHFte1 | cytosol | - | ABCB4 or ABCC2 or ABCC1 or ABCC5 or ABCG2 or ABCC11 or ABCC4 | -
MLTHFte1No1: Transport by ABCa11 into Extracellular Space (No1) | 9.4162e-05 prot_P21439 [extracellular] + pmet_MLTHFte1 [cytosol] -> ADP [cytosol] + H+ [cytosol] + Pi [cytosol] + 5,10-methylene-THF [extracellular] | several | - | ABCB4 | -
MLTHFte3: Transport by Folr into Extracellular Space | 5,10-methylene-THF [extracellular] -> 5,10-methylene-THF [cytosol] | several | 3.6.3.44 | FOLR1 or FOLR3 or FOLR2 | -
MLTHFte1No2: Transport by ABCa11 into Extracellular Space (No2) | 9.4162e-05 prot_Q92887 [extracellular] + pmet_MLTHFte1 [cytosol] -> ADP [cytosol] + H+ [cytosol] + Pi [cytosol] + 5,10-methylene-THF [extracellular] | several | - | ABCC2 | -
MLTHFte1No3: Transport by ABCa11 into Extracellular Space (No3) | 9.4162e-05 prot_P33527 [extracellular] + pmet_MLTHFte1 [cytosol] -> ADP [cytosol] + H+ [cytosol] + Pi [cytosol] + 5,10-methylene-THF [extracellular] | several | - | ABCC1 | -
MLTHFte1No4: Transport by ABCa11 into Extracellular Space (No4) | 9.4162e-05 prot_O15440 [extracellular] + pmet_MLTHFte1 [cytosol] -> ADP [cytosol] + H+ [cytosol] + Pi [cytosol] + 5,10-methylene-THF [extracellular] | several | - | ABCC5 | -
MLTHFte1No5: Transport by ABCa11 into Extracellular Space (No5) | 9.4162e-05 prot_Q9UNQ0 [extracellular] + pmet_MLTHFte1 [cytosol] -> ADP [cytosol] + H+ [cytosol] + Pi [cytosol] + 5,10-methylene-THF [extracellular] | several | - | ABCG2 | -
MLTHFte1No6: Transport by ABCa11 into Extracellular Space (No6) | 9.4162e-05 prot_Q96J66 [extracellular] + pmet_MLTHFte1 [cytosol] -> ADP [cytosol] + H+ [cytosol] + Pi [cytosol] + 5,10-methylene-THF [extracellular] | several | - | ABCC11 | -
MLTHFte1No7: Transport by ABCa11 into Extracellular Space (No7) | 9.4162e-05 prot_O15439 [extracellular] + pmet_MLTHFte1 [cytosol] -> ADP [cytosol] + H+ [cytosol] + Pi [cytosol] + 5,10-methylene-THF [extracellular] | several | - | ABCC4 | -
HMR_7685_REV: (reversible) | hydroxide [cytosol] + THF [extracellular] -> hydroxide [extracellular] + THF [cytosol] | several | - | SLC19A1 | -
T4HCINNMte: Transport of Trans-4-Coumarate, Extracellular | 4-coumarate [cytosol] + hydroxide [extracellular] -> hydroxide [cytosol] + 4-coumarate [extracellular] | several | - | SLC22A11 | -
T4HCINNMte_REV: Transport of Trans-4-Coumarate, Extracellular (reversible) | hydroxide [cytosol] + 4-coumarate [extracellular] -> 4-coumarate [cytosol] + hydroxide [extracellular] | several | - | SLC22A11 | -
T4HCINNMtm_REV: Transport of Trans-4-Coumarate, Mitochondrial (reversible) | 4-coumarate [cytosol] -> 4-coumarate [mitochondria] | several | - | - | -
T4HCINNMtm: Transport of Trans-4-Coumarate, Mitochondrial | 4-coumarate [mitochondria] -> 4-coumarate [cytosol] | several | - | - | -
HMR_7686_REV: (reversible) | hydroxide [extracellular] + thiamin-P [cytosol] -> hydroxide [cytosol] + thiamin-P [extracellular] | several | - | SLC19A1 | -
THMMPt4: Thiamine Monophosphate Transport in via Anion Antiport | H2O [cytosol] + thiamin-P [extracellular] -> H2O [extracellular] + thiamin-P [cytosol] | several | - | SLC19A1 | -
THMMPtm: Thiamine Monophosphate Transport, Mitochondrial | H2O [mitochondria] + thiamin-P [cytosol] -> H2O [cytosol] + thiamin-P [mitochondria] | several | - | - | -
THMMPtm_REV: Thiamine Monophosphate Transport, Mitochondrial (reversible) | H2O [cytosol] + thiamin-P [mitochondria] -> H2O [mitochondria] + thiamin-P [cytosol] | several | - | - | -
HMR_8745_REV: (reversible) | hydroxide [mitochondria] + thiamin-P [cytosol] -> hydroxide [cytosol] + thiamin-P [mitochondria] | several | - | - | -
THMMPt4_REV: Thiamine Monophosphate Transport in via Anion Antiport (reversible) | H2O [extracellular] + thiamin-P [cytosol] -> H2O [cytosol] + thiamin-P [extracellular] | several | - | SLC19A1 | -
THMMPtrbc: Thiamine Monophosphate Transport (Passive - Red Blood Cell) | thiamin-P [extracellular] -> thiamin-P [cytosol] | several | - | - | -
THMMPtrbc_REV: Thiamine Monophosphate Transport (Passive - Red Blood Cell) (reversible) | thiamin-P [cytosol] -> thiamin-P [extracellular] | several | - | - | -
HMR_3952 | THF [cytosol] -> THF [mitochondria] | several | - | - | -
HMR_3952_REV: (reversible) | THF [mitochondria] -> THF [cytosol] | several | - | - | -
HMR_8134 | THF [cytosol] -> THF [lysosome] | several | - | - | -
HMR_8134_REV: (reversible) | THF [lysosome] -> THF [cytosol] | several | - | - | -
THFt2_REV: Tetrahydrofolate Transport via Anion Antiport (reversible) | H2O [extracellular] + THF [cytosol] -> H2O [cytosol] + THF [extracellular] | several | - | SLC19A1 | -
THFt2: Tetrahydrofolate Transport via Anion Antiport | H2O [cytosol] + THF [extracellular] -> H2O [extracellular] + THF [cytosol] | several | - | SLC19A1 | -
HMR_6524 | chloride [extracellular] + Na+ [extracellular] -> chloride [cytosol] + Na+ [cytosol] | several | - | SLC12A3 | -
HMR_6525 | chloride [extracellular] + HCO3- [cytosol] -> chloride [cytosol] + HCO3- [extracellular] | several | - | SLC4A1 or CELSR3 or SLC26A4 or SLC26A3 or SLC4A9 or SLC4A3 or SLC4A2 | -
HMR_6142 | 20-hydroxy-arachidonate [cytosol] + glutathionyl-leukotriene C4 [extracellular] + HCO3- [extracellular] -> 20-hydroxy-arachidonate [extracellular] + glutathionyl-leukotriene C4 [cytosol] + HCO3- [cytosol] | several | - | SLCO1B1 | -
HMR_6142_REV: (reversible) | 20-hydroxy-arachidonate [extracellular] + glutathionyl-leukotriene C4 [cytosol] + HCO3- [cytosol] -> 20-hydroxy-arachidonate [cytosol] + glutathionyl-leukotriene C4 [extracellular] + HCO3- [extracellular] | several | - | SLCO1B1 | -
HMR_6143 | 20-hydroxy-arachidonate [cytosol] + HCO3- [extracellular] + S-glutathionyl-2-4-dinitrobenzene [extracellular] -> 20-hydroxy-arachidonate [extracellular] + HCO3- [cytosol] + S-glutathionyl-2-4-dinitrobenzene [cytosol] | several | - | SLCO1B1 | -
HMR_6143_REV: (reversible) | 20-hydroxy-arachidonate [extracellular] + HCO3- [cytosol] + S-glutathionyl-2-4-dinitrobenzene [cytosol] -> 20-hydroxy-arachidonate [cytosol] + HCO3- [extracellular] + S-glutathionyl-2-4-dinitrobenzene [extracellular] | several | - | SLCO1B1 | -
HMR_6144 | 20-hydroxy-arachidonate [cytosol] + HCO3- [extracellular] + S-glutathionyl-ethacrynic acid [extracellular] -> 20-hydroxy-arachidonate [extracellular] + HCO3- [cytosol] + S-glutathionyl-ethacrynic acid [cytosol] | several | - | SLCO1B1 | -
HMR_6144_REV: (reversible) | 20-hydroxy-arachidonate [extracellular] + HCO3- [cytosol] + S-glutathionyl-ethacrynic acid [cytosol] -> 20-hydroxy-arachidonate [cytosol] + HCO3- [extracellular] + S-glutathionyl-ethacrynic acid [extracellular] | several | - | SLCO1B1 | -
HMR_6220 | 20-hydroxy-arachidonate [cytosol] + GSH [extracellular] + HCO3- [extracellular] -> 20-hydroxy-arachidonate [extracellular] + GSH [cytosol] + HCO3- [cytosol] | several | - | SLCO2A1 | -
HMR_6220_REV: (reversible) | 20-hydroxy-arachidonate [extracellular] + GSH [cytosol] + HCO3- [cytosol] -> 20-hydroxy-arachidonate [cytosol] + GSH [extracellular] + HCO3- [extracellular] | several | - | SLCO2A1 | -
HMR_6252 | 20-hydroxy-arachidonate [cytosol] -> 20-hydroxy-arachidonate [extracellular] | several | - | - | -
HMR_6252_REV: (reversible) | 20-hydroxy-arachidonate [extracellular] -> 20-hydroxy-arachidonate [cytosol] | several | - | - | -
HMR_4436_REV: (reversible) | GSH [extracellular] + HCO3- [extracellular] + histamine [cytosol] -> GSH [cytosol] + HCO3- [cytosol] + histamine [extracellular] | several | - | SLCO1A2 and SLCO1B3 | -
HMR_8771 | ATP [cytosol] + GSH [cytosol] + H2O [cytosol] -> ADP [cytosol] + GSH [mitochondria] + H+ [cytosol] + Pi [cytosol] | several | - | - | -
HMR_4436 | GSH [cytosol] + HCO3- [cytosol] + histamine [extracellular] -> GSH [extracellular] + HCO3- [extracellular] + histamine [cytosol] | several | - | SLCO1A2 and SLCO1B3 | -
HMR_6060_REV: (reversible) | GSH [extracellular] + HCO3- [extracellular] + lithocholate [cytosol] -> GSH [cytosol] + HCO3- [cytosol] + lithocholate [extracellular] | several | - | SLCO1A2 and SLCO1B3 | -
HMR_5442 | ATP [cytosol] + GSH [cytosol] + H2O [cytosol] -> ADP [cytosol] + GSH [extracellular] + H+ [cytosol] + Pi [cytosol] | several | - | ABCC5 | -
HMR_6061_REV: (reversible) | GSH [extracellular] + HCO3- [extracellular] + taurolithocholate [cytosol] -> GSH [cytosol] + HCO3- [cytosol] + taurolithocholate [extracellular] | several | - | SLCO1A2 and SLCO1B3 | -
HMR_6060 | GSH [cytosol] + HCO3- [cytosol] + lithocholate [extracellular] -> GSH [extracellular] + HCO3- [extracellular] + lithocholate [cytosol] | several | - | SLCO1A2 and SLCO1B3 | -
HMR_6062_REV: (reversible) | glycolithocholate [cytosol] + GSH [extracellular] + HCO3- [extracellular] -> glycolithocholate [extracellular] + GSH [cytosol] + HCO3- [cytosol] | several | - | SLCO1A2 and SLCO1B3 | -
HMR_5436 | glycolithocholate [extracellular] + 2 Na+ [extracellular] -> glycolithocholate [cytosol] + 2 Na+ [cytosol] | several | - | SLC10A1 or SLC10A2 | -
HMR_6074_REV: (reversible) | glutathionyl-leukotriene C4 [extracellular] + glycolithocholate [cytosol] + HCO3- [extracellular] -> glutathionyl-leukotriene C4 [cytosol] + glycolithocholate [extracellular] + HCO3- [cytosol] | several | - | SLCO1A2 and SLCO1B3 | -
HMR_1898 | glutathionyl-leukotriene C4 [cytosol] + HCO3- [cytosol] + noradrenaline [extracellular] -> glutathionyl-leukotriene C4 [extracellular] + HCO3- [extracellular] + noradrenaline [cytosol] | several | - | SLC7A9 or SLCO1A2 or SLCO1B3 | -
HMR_1898_REV: (reversible) | glutathionyl-leukotriene C4 [extracellular] + HCO3- [extracellular] + noradrenaline [cytosol] -> glutathionyl-leukotriene C4 [cytosol] + HCO3- [cytosol] + noradrenaline [extracellular] | several | - | SLC7A9 or SLCO1A2 or SLCO1B3 | -
HMR_1901 | glutathionyl-leukotriene C4 [cytosol] + HCO3- [cytosol] + serotonin [extracellular] -> glutathionyl-leukotriene C4 [extracellular] + HCO3- [extracellular] + serotonin [cytosol] | several | - | SLC7A9 or SLCO1A2 or SLCO1B3 | -
HMR_1901_REV: (reversible) | glutathionyl-leukotriene C4 [extracellular] + HCO3- [extracellular] + serotonin [cytosol] -> glutathionyl-leukotriene C4 [cytosol] + HCO3- [cytosol] + serotonin [extracellular] | several | - | SLC7A9 or SLCO1A2 or SLCO1B3 | -
HMR_1904 | acetylcholine [extracellular] + glutathionyl-leukotriene C4 [cytosol] + HCO3- [cytosol] -> acetylcholine [cytosol] + glutathionyl-leukotriene C4 [extracellular] + HCO3- [extracellular] | several | - | SLC7A9 or SLCO1A2 or SLCO1B3 | -
HMR_6245 | acetylcholine [cytosol] -> acetylcholine [extracellular] | several | - | SLC22A2 or SLC22A3 or SLC22A1 | -
HMR_1905 | acetylcholine [extracellular] + HCO3- [cytosol] + S-glutathionyl-2-4-dinitrobenzene [cytosol] -> acetylcholine [cytosol] + HCO3- [extracellular] + S-glutathionyl-2-4-dinitrobenzene [extracellular] | several | - | SLC7A9 or SLCO1A2 or SLCO1B3 | -
HMR_7681 | 3 acetylcholine [cytosol] + 2 ATP [cytosol] + 2 H2O [cytosol] -> 3 acetylcholine [extracellular] + 2 ADP [cytosol] + 2 H+ [cytosol] + 2 Pi [cytosol] | several | - | SLC18A3 | -
HMR_1906 | acetylcholine [extracellular] + HCO3- [cytosol] + S-glutathionyl-ethacrynic acid [cytosol] -> acetylcholine [cytosol] + HCO3- [extracellular] + S-glutathionyl-ethacrynic acid [extracellular] | several | - | SLC7A9 or SLCO1A2 or SLCO1B3 | -
HMR_8363 | acetylcholine [cytosol] -> acetylcholine [nucleus] | several | - | - | -
HMR_8363_REV: (reversible) | acetylcholine [nucleus] -> acetylcholine [cytosol] | several | - | - | -
ACHVESSEC: Acetylcholine Secretion via Secretory Vesicle (ATP Driven) | acetylcholine [cytosol] + ATP [cytosol] + H2O [cytosol] -> acetylcholine [extracellular] + ADP [cytosol] + H+ [cytosol] + Pi [cytosol] | several | - | SLC18A3 | -
HMR_6216 | acetylcholine [extracellular] + GSH [cytosol] + HCO3- [cytosol] -> acetylcholine [cytosol] + GSH [extracellular] + HCO3- [extracellular] | several | - | SLCO1A2 and SLCO1B3 | -
HMR_1904_REV: (reversible) | acetylcholine [cytosol] + glutathionyl-leukotriene C4 [extracellular] + HCO3- [extracellular] -> acetylcholine [extracellular] + glutathionyl-leukotriene C4 [cytosol] + HCO3- [cytosol] | several | - | SLC7A9 or SLCO1A2 or SLCO1B3 | -
HMR_6245_REV: (reversible) | acetylcholine [extracellular] -> acetylcholine [cytosol] | several | - | SLC22A2 or SLC22A3 or SLC22A1 | -
HMR_1905_REV: (reversible) | acetylcholine [cytosol] + HCO3- [extracellular] + S-glutathionyl-2-4-dinitrobenzene [extracellular] -> acetylcholine [extracellular] + HCO3- [cytosol] + S-glutathionyl-2-4-dinitrobenzene [cytosol] | several | - | SLC7A9 or SLCO1A2 or SLCO1B3 | -
HMR_1878 | HCO3- [cytosol] + taurocholate [extracellular] -> HCO3- [extracellular] + taurocholate [cytosol] | several | - | SLCO1A2 or SLCO4A1 or SLCO1B3 or SLCO1B1 | -
PEPtr: Transport of Phosphoenolpyruvate | HCO3- [extracellular] + PEP [cytosol] -> HCO3- [cytosol] + PEP [extracellular] | several | 1.5.1.2 | - | -
HMR_1899 | HCO3- [cytosol] + noradrenaline [extracellular] + S-glutathionyl-2-4-dinitrobenzene [cytosol] -> HCO3- [extracellular] + noradrenaline [cytosol] + S-glutathionyl-2-4-dinitrobenzene [extracellular] | several | - | SLC7A9 or SLCO1A2 or SLCO1B3 | -
C04483t2: Transport of Deoxycholate, Antiport with Bicarbonate | 3alpha,12alpha-dihydroxy-5beta-cholanate [cytosol] + HCO3- [extracellular] -> HCO3- [cytosol] + 3alpha,12alpha-dihydroxy-5beta-cholanate [extracellular] | several | - | - | -
C04483t2_REV: Transport of Deoxycholate, Antiport with Bicarbonate (reversible) | HCO3- [cytosol] + 3alpha,12alpha-dihydroxy-5beta-cholanate [extracellular] -> 3alpha,12alpha-dihydroxy-5beta-cholanate [cytosol] + HCO3- [extracellular] | several | - | - | -
C04483t1: Transport of Deoxycholate | 3alpha,12alpha-dihydroxy-5beta-cholanate [cytosol] + ATP [cytosol] + H2O [cytosol] -> ADP [cytosol] + H+ [cytosol] + Pi [cytosol] + 3alpha,12alpha-dihydroxy-5beta-cholanate [extracellular] | several | - | ABCB11 or ABCC3 or ABCC11 | -
C05463t2: Transport of Taurodeoxycholate, Antiport with Bicarbonate | HCO3- [extracellular] + taurodeoxycholate [cytosol] -> HCO3- [cytosol] + taurodeoxycholate [extracellular] | several | - | - | -
HMR_1900 | HCO3- [cytosol] + noradrenaline [extracellular] + S-glutathionyl-ethacrynic acid [cytosol] -> HCO3- [extracellular] + noradrenaline [cytosol] + S-glutathionyl-ethacrynic acid [extracellular] | several | - | SLC7A9 or SLCO1A2 or SLCO1B3 | -
CE1273t2: Transport of 5Beta-Cholestane-3Alpha, 7Alpha, 12Alpha, 24S, 25-Pentol, Atiport with Bicarbonate | HCO3- [extracellular] + 5beta-cholestane-3alpha,7alpha,12alpha,24s,25-pentol [cytosol] -> HCO3- [cytosol] + 5beta-cholestane-3alpha,7alpha,12alpha,24s,25-pentol [extracellular] | several | - | - | -
CE1273t2_REV: Transport of 5Beta-Cholestane-3Alpha, 7Alpha, 12Alpha, 24S, 25-Pentol, Atiport with Bicarbonate (reversible) | HCO3- [cytosol] + 5beta-cholestane-3alpha,7alpha,12alpha,24s,25-pentol [extracellular] -> HCO3- [extracellular] + 5beta-cholestane-3alpha,7alpha,12alpha,24s,25-pentol [cytosol] | several | - | - | -
CE1273t1: Transport of 5Beta-Cholestane-3Alpha, 7Alpha, 12Alpha, 24S, 25-Pentol, Active Transport | ATP [cytosol] + H2O [cytosol] + 5beta-cholestane-3alpha,7alpha,12alpha,24s,25-pentol [cytosol] -> ADP [cytosol] + H+ [cytosol] + Pi [cytosol] + 5beta-cholestane-3alpha,7alpha,12alpha,24s,25-pentol [extracellular] | several | - | ABCB11 or ABCC3 or ABCC11 | -
HC00319t2: Malonate Transport, Antiport with Bicarbonate | HCO3- [extracellular] + malonate [cytosol] -> HCO3- [cytosol] + malonate [extracellular] | several | - | - | -
HMR_1902 | HCO3- [cytosol] + serotonin [extracellular] + S-glutathionyl-2-4-dinitrobenzene [cytosol] -> HCO3- [extracellular] + serotonin [cytosol] + S-glutathionyl-2-4-dinitrobenzene [extracellular] | several | - | SLC7A9 or SLCO1A2 or SLCO1B3 | -
HMR_1899_REV: (reversible) | HCO3- [extracellular] + noradrenaline [cytosol] + S-glutathionyl-2-4-dinitrobenzene [extracellular] -> HCO3- [cytosol] + noradrenaline [extracellular] + S-glutathionyl-2-4-dinitrobenzene [cytosol] | several | - | SLC7A9 or SLCO1A2 or SLCO1B3 | -
HMR_1903 | HCO3- [cytosol] + serotonin [extracellular] + S-glutathionyl-ethacrynic acid [cytosol] -> HCO3- [extracellular] + serotonin [cytosol] + S-glutathionyl-ethacrynic acid [extracellular] | several | - | SLC7A9 or SLCO1A2 or SLCO1B3 | -
HMR_1900_REV: (reversible) | HCO3- [extracellular] + noradrenaline [cytosol] + S-glutathionyl-ethacrynic acid [extracellular] -> HCO3- [cytosol] + noradrenaline [extracellular] + S-glutathionyl-ethacrynic acid [cytosol] | several | - | SLC7A9 or SLCO1A2 or SLCO1B3 | -
HMR_1907 | dopamine [extracellular] + glutathionyl-leukotriene C4 [cytosol] + HCO3- [cytosol] -> dopamine [cytosol] + glutathionyl-leukotriene C4 [extracellular] + HCO3- [extracellular] | several | - | SLC7A9 or SLCO1A2 or SLCO1B3 | -
HMR_6732 | dopamine [cytosol] -> dopamine [extracellular] | several | - | SLC22A2 or SLC22A3 or SLC29A4 or SLC22A1 | -
HMR_1908 | dopamine [extracellular] + HCO3- [cytosol] + S-glutathionyl-2-4-dinitrobenzene [cytosol] -> dopamine [cytosol] + HCO3- [extracellular] + S-glutathionyl-2-4-dinitrobenzene [extracellular] | several | - | SLC7A9 or SLCO1A2 or SLCO1B3 | -
HMR_7636 | 2 ATP [cytosol] + 3 dopamine [cytosol] + 2 H2O [cytosol] -> 2 ADP [cytosol] + 3 dopamine [extracellular] + 2 H+ [cytosol] + 2 Pi [cytosol] | several | - | SLC18A1 or SLC18A2 | -
HMR_1909 | dopamine [extracellular] + HCO3- [cytosol] + S-glutathionyl-ethacrynic acid [cytosol] -> dopamine [cytosol] + HCO3- [extracellular] + S-glutathionyl-ethacrynic acid [extracellular] | several | - | SLC7A9 or SLCO1A2 or SLCO1B3 | -
HMR_7760 | dopamine [cytosol] + H+ [inner mitochondria] -> dopamine [mitochondria] + H+ [mitochondria] | several | - | SLC29A4 | -
HMR_7761 | dopamine [cytosol] -> dopamine [Golgi apparatus] | several | - | SLC29A4 | -
HMR_7761_REV: (reversible) | dopamine [Golgi apparatus] -> dopamine [cytosol] | several | - | SLC29A4 | -
DOPAVESSEC: Secretion of Dopamine via Secretory Vesicle (ATP Driven) | ATP [cytosol] + dopamine [cytosol] + H2O [cytosol] -> ADP [cytosol] + dopamine [extracellular] + H+ [cytosol] + Pi [cytosol] | several | 2.1.1.6 | SLC18A1 or SLC18A2 | -
HMR_6217 | dopamine [extracellular] + GSH [cytosol] + HCO3- [cytosol] -> dopamine [cytosol] + GSH [extracellular] + HCO3- [extracellular] | several | - | SLCO1A2 and SLCO1B3 | -
HMR_1907_REV: (reversible) | dopamine [cytosol] + glutathionyl-leukotriene C4 [extracellular] + HCO3- [extracellular] -> dopamine [extracellular] + glutathionyl-leukotriene C4 [cytosol] + HCO3- [cytosol] | several | - | SLC7A9 or SLCO1A2 or SLCO1B3 | -
HMR_6733 | dopamine [extracellular] + 2 Na+ [extracellular] -> dopamine [cytosol] + 2 Na+ [cytosol] | several | - | SLC6A2 or SLC6A3 | -
HMR_1908_REV: (reversible) | dopamine [cytosol] + HCO3- [extracellular] + S-glutathionyl-2-4-dinitrobenzene [extracellular] -> dopamine [extracellular] + HCO3- [cytosol] + S-glutathionyl-2-4-dinitrobenzene [cytosol] | several | - | SLC7A9 or SLCO1A2 or SLCO1B3 | -
HMR_9614: HMR 9614 | dopamine [extracellular] + Na+ [extracellular] -> dopamine [cytosol] + Na+ [cytosol] | several | - | SLC6A3 | -
HMR_1909_REV: (reversible) | dopamine [cytosol] + HCO3- [extracellular] + S-glutathionyl-ethacrynic acid [extracellular] -> dopamine [extracellular] + HCO3- [cytosol] + S-glutathionyl-ethacrynic acid [cytosol] | several | - | SLC7A9 or SLCO1A2 or SLCO1B3 | -
DOPAENT4tc: Dopa Transport by Ent4 | dopamine [extracellular] + H+ [extracellular] -> dopamine [cytosol] + H+ [cytosol] | several | - | SLC29A4 | -
HMR_6217_REV: (reversible) | dopamine [cytosol] + GSH [extracellular] + HCO3- [extracellular] -> dopamine [extracellular] + GSH [cytosol] + HCO3- [cytosol] | several | - | SLCO1A2 and SLCO1B3 | -
HMR_6732_REV: (reversible) | dopamine [extracellular] -> dopamine [cytosol] | several | - | SLC22A2 or SLC22A3 or SLC29A4 or SLC22A1 | -
DOPAENT4tc_REV: Dopa Transport by Ent4 (reversible) | dopamine [cytosol] + H+ [cytosol] -> dopamine [extracellular] + H+ [extracellular] | several | - | SLC29A4 | -
HMR_6061 | GSH [cytosol] + HCO3- [cytosol] + taurolithocholate [extracellular] -> GSH [extracellular] + HCO3- [extracellular] + taurolithocholate [cytosol] | several | - | SLCO1A2 and SLCO1B3 | -
HMR_6063_REV: (reversible) | GSH [extracellular] + HCO3- [extracellular] + ursodeoxycholate [cytosol] -> GSH [cytosol] + HCO3- [cytosol] + ursodeoxycholate [extracellular] | several | - | SLCO1A2 and SLCO1B3 | -
HMR_6062 | glycolithocholate [extracellular] + GSH [cytosol] + HCO3- [cytosol] -> glycolithocholate [cytosol] + GSH [extracellular] + HCO3- [extracellular] | several | - | SLCO1A2 and SLCO1B3 | -
HMR_6075_REV: (reversible) | glycolithocholate [cytosol] + HCO3- [extracellular] + S-glutathionyl-2-4-dinitrobenzene [extracellular] -> glycolithocholate [extracellular] + HCO3- [cytosol] + S-glutathionyl-2-4-dinitrobenzene [cytosol] | several | - | SLCO1A2 and SLCO1B3 | -
HMR_6074 | glutathionyl-leukotriene C4 [cytosol] + glycolithocholate [extracellular] + HCO3- [cytosol] -> glutathionyl-leukotriene C4 [extracellular] + glycolithocholate [cytosol] + HCO3- [extracellular] | several | - | SLCO1A2 and SLCO1B3 | -
HMR_4433_REV: (reversible) | glutathionyl-leukotriene C4 [extracellular] + HCO3- [extracellular] + histamine [cytosol] -> glutathionyl-leukotriene C4 [cytosol] + HCO3- [cytosol] + histamine [extracellular] | several | - | SLCO1A2 and SLCO1B3 | -
HMR_4433 | glutathionyl-leukotriene C4 [cytosol] + HCO3- [cytosol] + histamine [extracellular] -> glutathionyl-leukotriene C4 [extracellular] + HCO3- [extracellular] + histamine [cytosol] | several | - | SLCO1A2 and SLCO1B3 | -
HMR_6068_REV: (reversible) | glutathionyl-leukotriene C4 [extracellular] + HCO3- [extracellular] + lithocholate [cytosol] -> glutathionyl-leukotriene C4 [cytosol] + HCO3- [cytosol] + lithocholate [extracellular] | several | - | SLCO1A2 and SLCO1B3 | -
HMR_5443 | ATP [cytosol] + glutathionyl-leukotriene C4 [cytosol] + H2O [cytosol] -> ADP [cytosol] + glutathionyl-leukotriene C4 [extracellular] + H+ [cytosol] + Pi [cytosol] | several | - | ABCC5 | -
HMR_6071_REV: (reversible) | glutathionyl-leukotriene C4 [extracellular] + HCO3- [extracellular] + taurolithocholate [cytosol] -> glutathionyl-leukotriene C4 [cytosol] + HCO3- [cytosol] + taurolithocholate [extracellular] | several | - | SLCO1A2 and SLCO1B3 | -
HMR_6068 | glutathionyl-leukotriene C4 [cytosol] + HCO3- [cytosol] + lithocholate [extracellular] -> glutathionyl-leukotriene C4 [extracellular] + HCO3- [extracellular] + lithocholate [cytosol] | several | - | SLCO1A2 and SLCO1B3 | -
HMR_6077_REV: (reversible) | glutathionyl-leukotriene C4 [extracellular] + HCO3- [extracellular] + ursodeoxycholate [cytosol] -> glutathionyl-leukotriene C4 [cytosol] + HCO3- [cytosol] + ursodeoxycholate [extracellular] | several | - | SLCO1A2 and SLCO1B3 | -
HMR_6071 | glutathionyl-leukotriene C4 [cytosol] + HCO3- [cytosol] + taurolithocholate [extracellular] -> glutathionyl-leukotriene C4 [extracellular] + HCO3- [extracellular] + taurolithocholate [cytosol] | several | - | SLCO1A2 and SLCO1B3 | -
HMR_6080_REV: (reversible) | glutathionyl-leukotriene C4 [extracellular] + HCO3- [extracellular] + tauroursodeoxycholate [cytosol] -> glutathionyl-leukotriene C4 [cytosol] + HCO3- [cytosol] + tauroursodeoxycholate [extracellular] | several | - | SLCO1A2 and SLCO1B3 | -
HMR_6077 | glutathionyl-leukotriene C4 [cytosol] + HCO3- [cytosol] + ursodeoxycholate [extracellular] -> glutathionyl-leukotriene C4 [extracellular] + HCO3- [extracellular] + ursodeoxycholate [cytosol] | several | - | SLCO1A2 and SLCO1B3 | -
HMR_6083_REV: (reversible) | glutathionyl-leukotriene C4 [extracellular] + glycoursodeoxycholate [cytosol] + HCO3- [extracellular] -> glutathionyl-leukotriene C4 [cytosol] + glycoursodeoxycholate [extracellular] + HCO3- [cytosol] | several | - | SLCO1A2 and SLCO1B3 | -
HMR_6080 | glutathionyl-leukotriene C4 [cytosol] + HCO3- [cytosol] + tauroursodeoxycholate [extracellular] -> glutathionyl-leukotriene C4 [extracellular] + HCO3- [extracellular] + tauroursodeoxycholate [cytosol] | several | - | SLCO1A2 and SLCO1B3 | -
HMR_6086_REV: (reversible) | glutathionyl-leukotriene C4 [extracellular] + HCO3- [extracellular] + sulfoglycolithocholate [cytosol] -> glutathionyl-leukotriene C4 [cytosol] + HCO3- [cytosol] + sulfoglycolithocholate [extracellular] | several | - | SLCO1A2 and SLCO1B3 | -
HMR_6083 | glutathionyl-leukotriene C4 [cytosol] + glycoursodeoxycholate [extracellular] + HCO3- [cytosol] -> glutathionyl-leukotriene C4 [extracellular] + glycoursodeoxycholate [cytosol] + HCO3- [extracellular] | several | - | SLCO1A2 and SLCO1B3 | -
HMR_6089_REV: (reversible) | glutathionyl-leukotriene C4 [extracellular] + HCO3- [extracellular] + sulfotaurolithocholate [cytosol] -> glutathionyl-leukotriene C4 [cytosol] + HCO3- [cytosol] + sulfotaurolithocholate [extracellular] | several | - | SLCO1A2 and SLCO1B3 | -
HMR_6086 | glutathionyl-leukotriene C4 [cytosol] + HCO3- [cytosol] + sulfoglycolithocholate [extracellular] -> glutathionyl-leukotriene C4 [extracellular] + HCO3- [extracellular] + sulfoglycolithocholate [cytosol] | several | - | SLCO1A2 and SLCO1B3 | -
HMR_6092_REV: (reversible) | glutathionyl-leukotriene C4 [extracellular] + HCO3- [extracellular] + sulfochenodeoxycholate [cytosol] -> glutathionyl-leukotriene C4 [cytosol] + HCO3- [cytosol] + sulfochenodeoxycholate [extracellular] | several | - | SLCO1A2 and SLCO1B3 | -
HMR_6089 | glutathionyl-leukotriene C4 [cytosol] + HCO3- [cytosol] + sulfotaurolithocholate [extracellular] -> glutathionyl-leukotriene C4 [extracellular] + HCO3- [extracellular] + sulfotaurolithocholate [cytosol] | several | - | SLCO1A2 and SLCO1B3 | -
HMR_6108_REV: (reversible) | bilirubin [cytosol] + glutathionyl-leukotriene C4 [extracellular] + HCO3- [extracellular] -> bilirubin [extracellular] + glutathionyl-leukotriene C4 [cytosol] + HCO3- [cytosol] | several | - | SLCO1A2 and SLCO1B3 | -
HMR_5440 | bilirubin [extracellular] -> bilirubin [cytosol] | several | - | - | -
HMR_4765 | bilirubin [cytosol] -> bilirubin [endoplasmic reticulum] | several | - | - | -
HMR_4765_REV: (reversible) | bilirubin [endoplasmic reticulum] -> bilirubin [cytosol] | several | - | - | -
HMR_6095_REV: (reversible) | bilirubin [cytosol] + GSH [extracellular] + HCO3- [extracellular] -> bilirubin [extracellular] + GSH [cytosol] + HCO3- [cytosol] | several | - | SLCO1A2 and SLCO1B3 | -
HMR_6095 | bilirubin [extracellular] + GSH [cytosol] + HCO3- [cytosol] -> bilirubin [cytosol] + GSH [extracellular] + HCO3- [extracellular] | several | - | SLCO1A2 and SLCO1B3 | -
HMR_6109_REV: (reversible) | bilirubin [cytosol] + HCO3- [extracellular] + S-glutathionyl-2-4-dinitrobenzene [extracellular] -> bilirubin [extracellular] + HCO3- [cytosol] + S-glutathionyl-2-4-dinitrobenzene [cytosol] | several | - | SLCO1A2 and SLCO1B3 | -
HMR_6108 | bilirubin [extracellular] + glutathionyl-leukotriene C4 [cytosol] + HCO3- [cytosol] -> bilirubin [cytosol] + glutathionyl-leukotriene C4 [extracellular] + HCO3- [extracellular] | several | - | SLCO1A2 and SLCO1B3 | -
HMR_6110_REV: (reversible) | bilirubin [cytosol] + HCO3- [extracellular] + S-glutathionyl-ethacrynic acid [extracellular] -> bilirubin [extracellular] + HCO3- [cytosol] + S-glutathionyl-ethacrynic acid [cytosol] | several | - | SLCO1A2 and SLCO1B3 | -
HMR_6109 | bilirubin [extracellular] + HCO3- [cytosol] + S-glutathionyl-2-4-dinitrobenzene [cytosol] -> bilirubin [cytosol] + HCO3- [extracellular] + S-glutathionyl-2-4-dinitrobenzene [extracellular] | several | - | SLCO1A2 and SLCO1B3 | -
HMR_5004No1: (No1) | bilirubin [cytosol] + Na+ [cytosol] + 0.00055006 prot_P00450 [extracellular] -> bilirubin [endoplasmic reticulum] + Na+ [endoplasmic reticulum] | several | - | CP | -
HMR_5004_REVNo1: (reversible) (No1) | bilirubin [endoplasmic reticulum] + Na+ [endoplasmic reticulum] + 0.00055006 prot_P00450 [extracellular] -> bilirubin [cytosol] + Na+ [cytosol] | several | - | CP | -
HMR_1902_REV: (reversible) | HCO3- [extracellular] + serotonin [cytosol] + S-glutathionyl-2-4-dinitrobenzene [extracellular] -> HCO3- [cytosol] + serotonin [extracellular] + S-glutathionyl-2-4-dinitrobenzene [cytosol] | several | - | SLC7A9 or SLCO1A2 or SLCO1B3 | -
HMR_1914 | HCO3- [cytosol] + sulfate [extracellular] -> HCO3- [extracellular] + sulfate [cytosol] | several | - | SLC26A3 or SLC26A8 or SLC26A1 or SLC26A7 or SLC26A2 or SLC26A9 or SLC26A11 | -
HMR_1903_REV: (reversible) | HCO3- [extracellular] + serotonin [cytosol] + S-glutathionyl-ethacrynic acid [extracellular] -> HCO3- [cytosol] + serotonin [extracellular] + S-glutathionyl-ethacrynic acid [cytosol] | several | - | SLC7A9 or SLCO1A2 or SLCO1B3 | -
HMR_4434 | HCO3- [cytosol] + histamine [extracellular] + S-glutathionyl-2-4-dinitrobenzene [cytosol] -> HCO3- [extracellular] + histamine [cytosol] + S-glutathionyl-2-4-dinitrobenzene [extracellular] | several | - | SLCO1A2 and SLCO1B3 | -
HMR_1906_REV: (reversible) | acetylcholine [cytosol] + HCO3- [extracellular] + S-glutathionyl-ethacrynic acid [extracellular] -> acetylcholine [extracellular] + HCO3- [cytosol] + S-glutathionyl-ethacrynic acid [cytosol] | several | - | SLC7A9 or SLCO1A2 or SLCO1B3 | -
HMR_4435 | HCO3- [cytosol] + histamine [extracellular] + S-glutathionyl-ethacrynic acid [cytosol] -> HCO3- [extracellular] + histamine [cytosol] + S-glutathionyl-ethacrynic acid [extracellular] | several | - | SLCO1A2 and SLCO1B3 | -
HMR_4434_REV: (reversible) | HCO3- [extracellular] + histamine [cytosol] + S-glutathionyl-2-4-dinitrobenzene [extracellular] -> HCO3- [cytosol] + histamine [extracellular] + S-glutathionyl-2-4-dinitrobenzene [cytosol] | several | - | SLCO1A2 and SLCO1B3 | -
HMR_4946 | 2 HCO3- [cytosol] + sulfate [extracellular] -> 2 HCO3- [extracellular] + sulfate [cytosol] | several | - | SLC26A3 or SLC26A8 or SLC26A1 or SLC26A7 or SLC26A2 or SLC26A9 or SLC26A11 | -
HMR_4435_REV: (reversible) | HCO3- [extracellular] + histamine [cytosol] + S-glutathionyl-ethacrynic acid [extracellular] -> HCO3- [cytosol] + histamine [extracellular] + S-glutathionyl-ethacrynic acid [cytosol] | several | - | SLCO1A2 and SLCO1B3 | -
HMR_5432 | HCO3- [cytosol] + Na+ [cytosol] -> HCO3- [extracellular] + Na+ [extracellular] | several | - | SLC4A7 | -
HMR_6064_REV: (reversible) | GSH [extracellular] + HCO3- [extracellular] + tauroursodeoxycholate [cytosol] -> GSH [cytosol] + HCO3- [cytosol] + tauroursodeoxycholate [extracellular] | several | - | SLCO1A2 and SLCO1B3 | -
HMR_6063 | GSH [cytosol] + HCO3- [cytosol] + ursodeoxycholate [extracellular] -> GSH [extracellular] + HCO3- [extracellular] + ursodeoxycholate [cytosol] | several | - | SLCO1A2 and SLCO1B3 | -
HMR_6065_REV: (reversible) | glycoursodeoxycholate [cytosol] + GSH [extracellular] + HCO3- [extracellular] -> glycoursodeoxycholate [extracellular] + GSH [cytosol] + HCO3- [cytosol] | several | - | SLCO1A2 and SLCO1B3 | -
HMR_5438 | glycoursodeoxycholate [extracellular] + 2 Na+ [extracellular] -> glycoursodeoxycholate [cytosol] + 2 Na+ [cytosol] | several | - | SLC10A1 or SLC10A2 | -
HMR_6084_REV: (reversible) | glycoursodeoxycholate [cytosol] + HCO3- [extracellular] + S-glutathionyl-2-4-dinitrobenzene [extracellular] -> glycoursodeoxycholate [extracellular] + HCO3- [cytosol] + S-glutathionyl-2-4-dinitrobenzene [cytosol] | several | - | SLCO1A2 and SLCO1B3 | -
HMR_6065 | glycoursodeoxycholate [extracellular] + GSH [cytosol] + HCO3- [cytosol] -> glycoursodeoxycholate [cytosol] + GSH [extracellular] + HCO3- [extracellular] | several | - | SLCO1A2 and SLCO1B3 | -
HMR_6085_REV: (reversible) | glycoursodeoxycholate [cytosol] + HCO3- [extracellular] + S-glutathionyl-ethacrynic acid [extracellular] -> glycoursodeoxycholate [extracellular] + HCO3- [cytosol] + S-glutathionyl-ethacrynic acid [cytosol] | several | - | SLCO1A2 and SLCO1B3 | -
HMR_6084 | glycoursodeoxycholate [extracellular] + HCO3- [cytosol] + S-glutathionyl-2-4-dinitrobenzene [cytosol] -> glycoursodeoxycholate [cytosol] + HCO3- [extracellular] + S-glutathionyl-2-4-dinitrobenzene [extracellular] | several | - | SLCO1A2 and SLCO1B3 | -
HMR_6066_REV: (reversible) | GSH [extracellular] + HCO3- [extracellular] + sulfoglycolithocholate [cytosol] -> GSH [cytosol] + HCO3- [cytosol] + sulfoglycolithocholate [extracellular] | several | - | SLCO1A2 and SLCO1B3 | -
HMR_6064 | GSH [cytosol] + HCO3- [cytosol] + tauroursodeoxycholate [extracellular] -> GSH [extracellular] + HCO3- [extracellular] + tauroursodeoxycholate [cytosol] | several | - | SLCO1A2 and SLCO1B3 | -
HMR_6067_REV: (reversible) | GSH [extracellular] + HCO3- [extracellular] + sulfotaurolithocholate [cytosol] -> GSH [cytosol] + HCO3- [cytosol] + sulfotaurolithocholate [extracellular] | several | - | SLCO1A2 and SLCO1B3 | -
HMR_6066 | GSH [cytosol] + HCO3- [cytosol] + sulfoglycolithocholate [extracellular] -> GSH [extracellular] + HCO3- [extracellular] + sulfoglycolithocholate [cytosol] | several | - | SLCO1A2 and SLCO1B3 | -
HMR_6097_REV: (reversible) | GSH [extracellular] + HCO3- [extracellular] + thyroxine [cytosol] -> GSH [cytosol] + HCO3- [cytosol] + thyroxine [extracellular] | several | - | SLCO1A2 and SLCO1B3 | -
HMR_6067 | GSH [cytosol] + HCO3- [cytosol] + sulfotaurolithocholate [extracellular] -> GSH [extracellular] + HCO3- [extracellular] + sulfotaurolithocholate [cytosol] | several | - | SLCO1A2 and SLCO1B3 | -
HMR_6099_REV: (reversible) | GSH [extracellular] + HCO3- [extracellular] + triiodothyronine [cytosol] -> GSH [cytosol] + HCO3- [cytosol] + triiodothyronine [extracellular] | several | - | SLCO1A2 and SLCO1B3 | -
HMR_6097 | GSH [cytosol] + HCO3- [cytosol] + thyroxine [extracellular] -> GSH [extracellular] + HCO3- [extracellular] + thyroxine [cytosol] | several | - | SLCO1A2 and SLCO1B3 | -
HMR_6100_REV: (reversible) | GSH [extracellular] + HCO3- [extracellular] + reverse triiodthyronine [cytosol] -> GSH [cytosol] + HCO3- [cytosol] + reverse triiodthyronine [extracellular] | several | - | SLCO1A2 and SLCO1B3 | -
HMR_6099 | GSH [cytosol] + HCO3- [cytosol] + triiodothyronine [extracellular] -> GSH [extracellular] + HCO3- [extracellular] + triiodothyronine [cytosol] | several | - | SLCO1A2 and SLCO1B3 | -
HMR_6102_REV: (reversible) | GSH [extracellular] + HCO3- [extracellular] + prostaglandin E2 [cytosol] -> GSH [cytosol] + HCO3- [cytosol] + prostaglandin E2 [extracellular] | several | - | SLCO1A2 and SLCO1B3 | -